AGORA2 Escherichia coli MP021017 1: Terpenoid backbone biosynthesis
Organism: Escherichia coli MP021017 1
20 reactions and 17 genes.

1. 1-deoxy-D-xylulose 5-phosphate synthase, EC 4.1.3.37
   Glyceraldehyde 3-phosphate + H+ + Pyruvate → CO2 + 1-deoxy-D-xylulose 5-phosphate  (cytosol)
   Genes: 1116057.3.555.peg

2. 1-deoxy-D-xylulose reductoisomerase, reversible, EC 1.1.1.267
   1-deoxy-D-xylulose 5-phosphate + H+ + NADPH ⇌ 2-C-methyl-D-erythritol 4-phosphate + NADP+  (cytosol)
   Genes: ECMP0210171_RS01915 or WP_000811923.1

3. 2-C-methyl-D-erythritol 4-phosphate cytidylyltransferase, EC 2.7.7.60
   2-C-methyl-D-erythritol 4-phosphate + CTP + H+ → 4-(cytidine 5-diphospho)-2-C-methyl-D-erythritol + Diphosphate  (cytosol)
   Genes: ECMP0210171_RS16850 or WP_000246138.1

4. 4-(cytidine 5-diphospho)-2-C-methyl-D-erythritol kinase, EC 2.7.1.148
   4-(cytidine 5-diphospho)-2-C-methyl-D-erythritol + ATP → 2-phospho-4-(cytidine 5-diphospho)-2-C-methyl-D-erythritol + ADP + H+  (cytosol)
   Genes: ECMP0210171_RS07200

5. 2-C-methyl-D-erythritol 2,4-cyclodiphosphate synthase, EC 4.6.1.12
   2-phospho-4-(cytidine 5-diphospho)-2-C-methyl-D-erythritol → 2-C-methyl-D-erythritol 2,4-cyclodiphosphate + CMP  (cytosol)
   Genes: ECMP0210171_RS16845 or WP_001219242.1

6. 2C-methyl-D-erythritol 2,4 cyclodiphosphate dehydratase, EC 1.17.7.1
   2-C-methyl-D-erythritol 2,4-cyclodiphosphate + NADH → 1-hydroxy-2-methyl-2-(E)-butenyl 4-diphosphate + H2O + NAD+  (cytosol)
   Genes: ECMP0210171_RS15260

7. 1-hydroxy-2-methyl-2-(E)-butenyl 4-diphosphate reductase (dmpp), EC 1.17.1.2
   1-hydroxy-2-methyl-2-(E)-butenyl 4-diphosphate + H+ + NADH → Dimethylallyl diphosphate + H2O + NAD+  (cytosol)
   Genes: ECMP0210171_RS01175 or WP_001166395.1

8. Dimethylallyl-diphosphate:aspulvinone-E dimethylallyltransferase
   Aspulvinone E + 2 Dimethylallyl diphosphate ⇌ Aspulvinone H + 2 Diphosphate  (cytosol)
   Genes: ECMP0210171_RS24110

9. 4-hydroxy-3-methylbut-2-enyl diphosphate reductase (NADP), reversible, EC 1.17.1.2
   1-hydroxy-2-methyl-2-(E)-butenyl 4-diphosphate + H+ + NADPH ⇌ Dimethylallyl diphosphate + H2O + NADP+  (cytosol)
   Genes: ECMP0210171_RS01175 or WP_001166395.1

10. dimethylallyl-diphosphate:leachianone-G 2-dimethylallyltransferase
   Dimethylallyl diphosphate + Leachianone G ⇌ Diphosphate + Sophoraflavanone G  (cytosol)
   Genes: ECMP0210171_RS24765

11. dimethylallyl-diphosphate:naringenin 8-dimethylallyltransferase
   Dimethylallyl diphosphate + Naringenin ⇌ Flavaprenin + Diphosphate  (cytosol)
   Genes: ECMP0210171_RS23455 or WP_001411965.1

12. 1-hydroxy-2-methyl-2-(E)-butenyl 4-diphosphate reductase (ipdp), EC 1.17.1.2
   1-hydroxy-2-methyl-2-(E)-butenyl 4-diphosphate + H+ + NADH → H2O + Isopentenyl diphosphate + NAD+  (cytosol)
   Genes: WP_001166395.1 or ECMP0210171_RS01175

13. geranylgeranyltranstransferase, EC 2.5.1.81
   2-trans,6-trans,10-trans-geranylgeranyl diphosphate(3-) + Isopentenyl diphosphate → all-trans-Pentaprenyl diphosphate + Diphosphate  (cytosol)
   Genes: ECMP0210171_RS19260

14. trans-pentaprenyltranstransferase, EC 2.5.1.90
   Isopentenyl diphosphate + all-trans-Pentaprenyl diphosphate → all-trans-Hexaprenyl diphosphate + Diphosphate  (cytosol)
   Genes: ECMP0210171_RS19260

15. trans-hexaprenyltranstransferase, EC 2.5.1.30
   all-trans-Hexaprenyl diphosphate + Isopentenyl diphosphate → all-trans-Heptaprenyl diphosphate + Diphosphate  (cytosol)
   Genes: ECMP0210171_RS19260

16. all-trans-Heptaprenyltransferase, EC 2.5.1.90
   all-trans-Heptaprenyl diphosphate + Isopentenyl diphosphate → all-trans-Octaprenyl diphosphate + Diphosphate  (cytosol)
   Genes: ECMP0210171_RS19260

17. prenyl transferase, EC 2.5.1.30
   Farnesyl diphosphate + 4 Isopentenyl diphosphate → all-trans-Heptaprenyl diphosphate + 4 Diphosphate  (cytosol)

18. isopentenyl-diphosphateNAD(P)+ oxidoreductase, EC 1.17.1.2
   1-hydroxy-2-methyl-2-(E)-butenyl 4-diphosphate + H+ + NADPH → H2O + Isopentenyl diphosphate + NADP+  (cytosol)
   Genes: WP_001166395.1 or ECMP0210171_RS01175

19. S-prenyl-L-cysteine:oxygen oxidoreductase
   H2O + O2 + Prenyl-L-cysteine → L-cysteine + Hydrogen peroxide + Prenal  (cytosol)
   Genes: WP_001412153.1

20. solanesyl-diphosphate:4-hydroxybenzoate nonaprenyltransferase
   4-hydroxybenzoate + all-trans-Nonaprenyl diphosphate; solanesyl diphosphate ⇌ Nonaprenyl-4-hydroxybenzoate + Diphosphate  (cytosol)
   Genes: ECMP0210171_RS24110